Glycolysis / Gluconeogenesis in Bacillus cereus subsp. cytotoxis (strain NVH 391-98)
Subsystem of Path2Models BMID000000141238, a genome-scale metabolic model of Bacillus cereus subsp. cytotoxis (strain NVH 391-98). It holds 47 reactions and 72 genes.
The model assigns no subsystems; reactions are grouped by the KEGG pathway of their KEGG reaction, so a group may be only a fragment of its pathway. Arrows are two-way because the pipeline did not curate directions.

reaction | equation | compartment | EC | gene rule | PMID
MNXR2184_i: D-fructose-1,6-bisphosphate D-glyceraldehyde-3-phosphate-lyase (glycerone-phosphate-forming) | D-fructofuranose 1,6-bisphosphate(4-) ⇌ D-glyceraldehyde 3-phosphate + glycerone phosphate | intracellular | 4.1.2.13 | BCER98_RS19435 or MetaCyc_GH2A_3990_MONOMER | -
MNXR2549_i: D-glyceraldehyde-3-phosphate:NAD+ oxidoreductase (phosphorylating) | H(+) + NADH(2-) + 3-phosphonato-D-glyceroyl phosphate(4-) ⇌ D-glyceraldehyde 3-phosphate + NAD(+) + phosphate | intracellular | 1.2.1.12, 1.2.1.13, 1.2.1.59 | BCER98_RS16475 or gap or MetaCyc_GH2A_3817_MONOMER | -
MNXR5115_i: D-glyceraldehyde-3-phosphate aldose-ketose-isomerase | glycerone phosphate ⇌ D-glyceraldehyde 3-phosphate | intracellular | 5.3.1.1 | tpiA or MetaCyc_GH2A_3815_MONOMER | -
MNXR6972_i: D-glyceraldehyde 3-phosphate:NADP+ oxidoreductase | H2O + NADP(+) + D-glyceraldehyde 3-phosphate ⇌ 2 H(+) + 3-phospho-D-glycerate + NADPH | intracellular | 1.2.1.9 | BCER98_RS03895 or MetaCyc_GH2A_3378_MONOMER | -
MNXR4195_i: 2-Phospho-D-glycerate 2,3-phosphomutase | 3-phospho-D-glycerate ⇌ 2-phospho-D-glycerate | intracellular | 5.4.2.1, 5.4.2.4 | gpmA or gpmI or MetaCyc_GH2A_2745_MONOMER or MetaCyc_GH2A_1907_MONOMER or MetaCyc_GH2A_3814_MONOMER | -
MNXR1898_i: 2-phospho-D-glycerate hydro-lyase (phosphoenolpyruvate-forming) | H2O + phosphoenolpyruvate ⇌ 2-phospho-D-glycerate | intracellular | 4.2.1.11 | eno or MetaCyc_GH2A_3813_MONOMER | -
MNXR4189_i: ATP:3-phospho-D-glycerate 1-phosphotransferase | 3-phosphonato-D-glyceroyl phosphate(4-) + ADP ⇌ 3-phospho-D-glycerate + ATP | intracellular | 2.7.2.3 | BCER98_RS18590 or MetaCyc_GH2A_3816_MONOMER | -
MNXR8399_i: D-glyceraldehyde-3-phosphate:ferredoxin oxidoreductase | 2 H(+) + 3-phospho-D-glycerate + 2 reduced ferredoxin ⇌ 2 oxidized ferredoxin + H2O + D-glyceraldehyde 3-phosphate | intracellular | 1.2.7.5, 1.2.7.6 | BCER98_RS03895 | -
MNXR2550_i: D-glyceraldehyde-3-phosphate:NADP+ oxidoreductase (phosphorylating) | H(+) + 3-phosphonato-D-glyceroyl phosphate(4-) + NADPH ⇌ NADP(+) + D-glyceraldehyde 3-phosphate + phosphate | intracellular | 1.2.1.13, 1.2.1.59 | BCER98_RS16475 or gap or MetaCyc_GH2A_3817_MONOMER or MetaCyc_GH2A_3378_MONOMER | -
MNXR658_i: Acetaldehyde:NADP+ oxidoreductase | H2O + NADP(+) + acetaldehyde ⇌ 2 H(+) + acetate + NADPH | intracellular | 1.2.1.3, 1.2.1.4, 1.2.1.5 | BCER98_RS05480 or BCER98_RS11350 | -
MNXR657_i: Acetaldehyde:NAD+ oxidoreductase | H2O + acetaldehyde + NAD(+) ⇌ 2 H(+) + NADH(2-) + acetate | intracellular | 1.17.1.4, 1.2.1.18, 1.2.1.19, 1.2.1.21, 1.2.1.22, 1.2.1.24, 1.2.1.28, 1.2.1.3, 1.2.1.31, 1.2.1.32, 1.2.1.36, 1.2.1.39, 1.2.1.41, 1.2.1.46, 1.2.1.47, 1.2.1.48, 1.2.1.5, 1.2.1.69, 1.2.1.8, 1.5.1.12 | BCER98_RS05480 or BCER98_RS11350 or MetaCyc_GH2A_795_MONOMER or MetaCyc_GH2A_875_MONOMER or MetaCyc_GH2A_1118_MONOMER or MetaCyc_GH2A_1593_MONOMER | -
MNXR453_i: Acetate:CoA ligase (AMP-forming) | diphosphate(3-) + AMP + acetyl-CoA(4-) ⇌ CoA + acetate + ATP | intracellular | 6.2.1.1 | BCER98_RS09355 or mbcS or acsA or MetaCyc_GH2A_3445_MONOMER | -
MNXR9724_i: Acetate:CoA ligase (ADP-forming) | CoA + acetate + ATP ⇌ acetyl-CoA(4-) + ADP + phosphate | intracellular | 6.2.1.13 | BCER98_RS09355 or mbcS or acsA or MetaCyc_GH2A_3445_MONOMER | -
MNXR15075_i: acetyl-CoA:enzyme N6-(dihydrolipoyl)lysine S-acetyltransferase | dihydrolipoylprotein + acetyl-CoA(4-) ⇌ CoA + [Dihydrolipoyllysine-residue acetyltransferase] S-acetyldihydrolipoyllysine | intracellular | 2.3.1.12 | BCER98_RS13520 or lpdA or pdhB or pdhA or lpdA | -
MNXR59470_i: R03270 | H(+) + [Dihydrolipoyllysine-residue acetyltransferase] S-acetyldihydrolipoyllysine + Thiamine diphosphate ⇌ 2-Hydroxyethyl-ThPP + Enzyme N6-(lipoyl)lysine | intracellular | 1.2.4.1 | pdhB or pdhA or lpdA or BCER98_RS13520 or lpdA | -
MNXR59103_i: pyruvate:thiamin diphosphate acetaldehydetransferase (decarboxylating) | H(+) + H(+) + pyruvate + Thiamine diphosphate ⇌ CO(2) + 2-Hydroxyethyl-ThPP | intracellular | 1.2.4.1, 2.2.1.6, 4.1.1.1 | pdhB or pdhA or ilvB or ilvN or lpdA or BCER98_RS13520 or lpdA or MetaCyc_GH2A_2782_MONOMER | -
MNXR4383_i: ATP:oxaloacetate carboxy-lyase (transphosphorylating;phosphoenolpyruvate-forming) | CO(2) + ADP + phosphoenolpyruvate ⇌ ATP + oxaloacetate | intracellular | 4.1.1.49 | pckA or MetaCyc_GH2A_3548_MONOMER | -
MNXR55831_i: GTP:oxaloacetate carboxy-lyase (adding GTP;phosphoenolpyruvate-forming) | H(+) + oxaloacetate + GTP ⇌ CO(2) + GDP(2-) + phosphoenolpyruvate | intracellular | 4.1.1.32 | pckA | -
MNXR56605_i: pyruvate:ferredoxin 2-oxidoreductase (CoA-acetylating) | H(+) + CO(2) + reduced ferredoxin + acetyl-CoA(4-) ⇌ CoA + oxidized ferredoxin + pyruvate | intracellular | 1.2.7.-, 1.2.7.1 | pflB or lpdA or BCER98_RS13520 or pdhB or pdhA or lpdA | -
MNXR3215_i: (S)-Lactate:NAD+ oxidoreductase | H(+) + NADH(2-) + pyruvate ⇌ (S)-lactate + NAD(+) | intracellular | 1.1.1.27 | BCER98_RS07790 or BCER98_RS17615 or BCER98_RS18165 or MetaCyc_GH2A_1597_MONOMER | -
MNXR648_i: ethanol:NAD+ oxidoreductase | H(+) + NADH(2-) + acetaldehyde ⇌ ethanol + NAD(+) | intracellular | 1.1.1.1, 1.1.1.6, 1.1.1.71, 1.1.1.78 | adhP or MetaCyc_GH2A_879_MONOMER or MetaCyc_GH2A_1722_MONOMER or MetaCyc_GH2A_2041_MONOMER or MetaCyc_GH2A_3795_MONOMER | -
MNXR649_i: Ethanol:NADP+ oxidoreductase | H(+) + NADPH + acetaldehyde ⇌ ethanol + NADP(+) | intracellular | 1.1.1.1, 1.1.1.184, 1.1.1.191, 1.1.1.2, 1.1.1.21, 1.1.1.215, 1.1.1.263, 1.1.1.265, 1.1.1.283, 1.1.1.71, 1.1.1.72, 1.1.1.79, 1.1.1.91 | adhP | -
MNXR59803_i: ethanol:cytochrome c oxidoreductase | 2 H(+) + 2 ferrocytochrome c + acetaldehyde ⇌ 2 ferricytochrome c + ethanol | intracellular | 1.1.2.8 | adhP | -
MNXR61040_i: ethanol:cytochrome c oxidoreductase | 2 H(+) + 2 a reduced cytochrome cL + acetaldehyde ⇌ ethanol + 2 Cytochrome cL | intracellular | 1.1.2.7 | adhP | -
MNXR60456_i: enzyme N6-(dihydrolipoyl)lysine:NAD+ oxidoreductase | H(+) + NADH(2-) + Enzyme N6-(lipoyl)lysine ⇌ dihydrolipoylprotein + NAD(+) | intracellular | 1.8.1.4 | lpdA or lpdA or odhB or BCER98_RS05255 or BCER98_RS12285 or BCER98_RS12290 or BCER98_RS14425 or bfmBAB or bfmBAA or BCER98_RS13520 or pdhB or pdhA | -
MNXR4545_i: ATP:pyruvate 2-O-phosphotransferase | pyruvate + ATP ⇌ H(+) + ADP + phosphoenolpyruvate | intracellular | 2.7.1.40 | pyk or ndk or MetaCyc_GH2A_3392_MONOMER | -
MNXR57656_i: ITP:oxaloacetate carboxy-lyase (adding ITP; phosphoenolpyruvate-forming) | H(+) + CO(2) + phosphoenolpyruvate + IDP ⇌ ITP(3-) + oxaloacetate | intracellular | 4.1.1.32, 4.1.1.49 | pckA | -
MNXR39694_i: ATP:D-fructose-6-phosphate 1-phosphotransferase | H(+) + D-fructofuranose 1,6-bisphosphate(4-) + ADP ⇌ ATP + beta-D-fructofuranose 6-phosphate(2-) | intracellular | 2.7.1.11 | pfkA or glpX or glpX or MetaCyc_GH2A_3393_MONOMER | -
MNXR39683_i: D-Fructose-1,6-bisphosphate 1-phosphohydrolase | H2O + D-fructofuranose 1,6-bisphosphate(4-) ⇌ beta-D-fructofuranose 6-phosphate(2-) + phosphate | intracellular | 3.1.3.11 | glpX or glpX or pfkA or MetaCyc_GH2A_3694_MONOMER or MetaCyc_GH2A_3988_MONOMER | -
MNXR35757_i: alpha-D-Glucose 6-phosphate ketol-isomerase | beta-D-fructofuranose 6-phosphate(2-) ⇌ alpha-D-glucose 6-phosphate(2-) | intracellular | 5.3.1.9 | BCER98_RS17760 or MetaCyc_GH2A_3643_MONOMER | -
MNXR15133_i: Protein-N(pai)-phosphohistidine:sugar N(pai)-phosphotransferase | 2 H(+) + alpha-D-glucose 6-phosphate(2-) + Protein histidine ⇌ D-glucopyranose + Protein N(pi)-phospho-L-histidine | intracellular | 2.7.1.69 | BCER98_RS02090 or BCER98_RS19360 | -
MNXR15929_i: Protein-N(pai)-phosphohistidine:sugar N(pai)-phosphotransferase | 2 H(+) + arbutin 6-phosphate + Protein histidine ⇌ hydroquinone O-beta-D-glucopyranoside + Protein N(pi)-phospho-L-histidine | intracellular | 2.7.1.69 | BCER98_RS19360 | -
MNXR59641_i: Protein-N(pai)-phosphohistidine:sugar N(pai)-phosphotransferase | 2 H(+) + salicin-6-phosphate + Protein histidine ⇌ salicin + Protein N(pi)-phospho-L-histidine | intracellular | 2.7.1.69 | BCER98_RS19360 | -
MNXR34277_i: alpha-D-Glucose 1-phosphate 1,6-phosphomutase | alpha-D-glucose 6-phosphate(2-) ⇌ alpha-D-glucose 1-phosphate(2-) | intracellular | 5.4.2.10, 5.4.2.2, 5.4.2.5, 5.4.2.6, 5.4.2.8 | BCER98_RS17860 or MetaCyc_GH2A_3664_MONOMER | -
MNXR6501_i: alpha-D-Glucose 6-phosphate ketol-isomerase | alpha-D-glucose 6-phosphate(2-) ⇌ beta-D-glucose 6-phosphate(2-) | intracellular | 5.1.3.15, 5.3.1.9 | BCER98_RS17760 | -
MNXR31472_i: D-glucose-6-phosphate aldose-ketose-isomerase | beta-D-fructofuranose 6-phosphate(2-) ⇌ beta-D-glucose 6-phosphate(2-) | intracellular | 5.3.1.9 | BCER98_RS17760 or MetaCyc_GH2A_3643_MONOMER | -
MNXR5673_i: ATP:beta-D-glucose 6-phosphotransferase | H(+) + beta-D-glucose 6-phosphate(2-) + ADP ⇌ beta-D-glucose + ATP | intracellular | 2.7.1.1, 2.7.1.2 | glcK or MetaCyc_GH2A_3099_MONOMER | -
MNXR14975_i: Polyphosphate:D-glucose 6-phosphotransferase | beta-D-glucose + an oligophosphate ⇌ an oligophosphate + beta-D-glucose 6-phosphate(2-) | intracellular | 2.7.1.63 | glcK | -
MNXR14977_i: Polyphosphate:D-glucose 6-phosphotransferase | an oligophosphate + alpha-D-glucose ⇌ an oligophosphate + alpha-D-glucose 6-phosphate(2-) | intracellular | 2.7.1.63 | glcK | -
MNXR14890_i: ATP:alpha-D-glucose 6-phosphotransferase | H(+) + alpha-D-glucose 6-phosphate(2-) + ADP ⇌ ATP + alpha-D-glucose | intracellular | 2.7.1.1, 2.7.1.2 | glcK | -
MNXR14892_i: alpha-D-Glucose 6-phosphate phosphohydrolase | H2O + alpha-D-glucose 6-phosphate(2-) ⇌ phosphate + alpha-D-glucose | intracellular | 3.1.3.9 | glcK | -
MNXR18584_i: ADP:D-glucose 6-phosphotransferase | H(+) + AMP + alpha-D-glucose 6-phosphate(2-) ⇌ ADP + alpha-D-glucose | intracellular | 2.7.1.147 | glcK | -
MNXR6549_i: D-glucose 1-epimerase | beta-D-glucose ⇌ alpha-D-glucose | intracellular | 5.1.3.3 | - | -
MNXR15930_i: Arbutin 6-phosphate glucohydrolase | H2O + arbutin 6-phosphate ⇌ hydroquinone + beta-D-glucose 6-phosphate(2-) | intracellular | 3.2.1.86 | BCER98_RS04390 or celF | -
MNXR54928_i: Salicin 6-phosphate glucohydrolase | H2O + salicin-6-phosphate ⇌ salicyl alcohol + beta-D-glucose 6-phosphate(2-) | intracellular | 3.2.1.86 | BCER98_RS04390 or celF | -
MNXR18585_i: ADP:D-glucose 6-phosphotransferase | H(+) + AMP + beta-D-glucose 6-phosphate(2-) ⇌ beta-D-glucose + ADP | intracellular | 2.7.1.147 | glcK | -
MNXR39702_i: ADP:D-fructose-6-phosphate 1-phosphotransferase | H(+) + AMP + D-fructofuranose 1,6-bisphosphate(4-) ⇌ ADP + beta-D-fructofuranose 6-phosphate(2-) | intracellular | 2.7.1.146 | pfkA or glpX or glpX | -

Genes: BCER98_RS19435, MetaCyc_GH2A_3990_MONOMER, BCER98_RS05480, BCER98_RS11350, MetaCyc_GH2A_795_MONOMER, MetaCyc_GH2A_875_MONOMER, MetaCyc_GH2A_1118_MONOMER, MetaCyc_GH2A_1593_MONOMER, adhP, MetaCyc_GH2A_879_MONOMER, MetaCyc_GH2A_1722_MONOMER, MetaCyc_GH2A_2041_MONOMER, MetaCyc_GH2A_3795_MONOMER, pdhB, pdhA, ilvB, ilvN, lpdA, BCER98_RS13520, MetaCyc_GH2A_2782_MONOMER, BCER98_RS07790, BCER98_RS17615, BCER98_RS18165, MetaCyc_GH2A_1597_MONOMER, pyk, ndk, MetaCyc_GH2A_3392_MONOMER, eno, MetaCyc_GH2A_3813_MONOMER, gpmA, gpmI, MetaCyc_GH2A_2745_MONOMER, MetaCyc_GH2A_1907_MONOMER, MetaCyc_GH2A_3814_MONOMER, BCER98_RS16475, gap, MetaCyc_GH2A_3817_MONOMER, tpiA, MetaCyc_GH2A_3815_MONOMER, pfkA, glpX, MetaCyc_GH2A_3393_MONOMER, MetaCyc_GH2A_3694_MONOMER, MetaCyc_GH2A_3988_MONOMER, BCER98_RS02090, BCER98_RS19360, BCER98_RS17760, MetaCyc_GH2A_3643_MONOMER, BCER98_RS17860, MetaCyc_GH2A_3664_MONOMER, glcK, MetaCyc_GH2A_3099_MONOMER, odhB, BCER98_RS05255, BCER98_RS12285, BCER98_RS12290, BCER98_RS14425, bfmBAB, bfmBAA, BCER98_RS18590, MetaCyc_GH2A_3816_MONOMER, BCER98_RS04390, celF, pckA, MetaCyc_GH2A_3548_MONOMER, BCER98_RS03895, MetaCyc_GH2A_3378_MONOMER, BCER98_RS09355, mbcS, acsA, MetaCyc_GH2A_3445_MONOMER, pflB